Path2Models BMID000000141925: Phenylalanine, tyrosine and tryptophan biosynthesis
Organism: Caulobacter segnis (strain ATCC 21756 / DSM 7131 / JCM 7823 / NBRC 15250 / LMG 17158 / TK0059)
32 reactions and 43 genes.
The model assigns no subsystems; reactions are grouped by the KEGG pathway of their KEGG reaction, so a group may be only a fragment of its pathway. Arrows are two-way because the pipeline did not curate directions.

1. L-serine hydro-lyase [adding 1-C-(indol-3-yl)glycerol 3-phosphate; L-tryptophan and glyceraldehyde-3-phosphate-forming] (MNXR5139_i), EC 4.2.1.20
   H2O + D-glyceraldehyde 3-phosphate + L-tryptophan zwitterion <-> L-serine + (1S,2R)-1-C-(indol-3-yl)glycerol 3-phosphate(2-)  (intracellular)
   Genes: Cseg_0141 or Cseg_0142 or MetaCyc_GHVG_142_MONOMER or MetaCyc_GHVG_143_MONOMER

2. (1S,2R)-1-C-(indol-3-yl)glycerol 3-phosphate D-glyceraldehyde-3-phosphate-lyase (MNXR5141_i), EC 4.1.2.8, 4.2.1.20
   indole + D-glyceraldehyde 3-phosphate <-> (1S,2R)-1-C-(indol-3-yl)glycerol 3-phosphate(2-)  (intracellular)
   Genes: Cseg_0142 or MetaCyc_GHVG_142_MONOMER or MetaCyc_GHVG_143_MONOMER

3. 1-(2-Carboxyphenylamino)-1-deoxy-D-ribulose-5-phosphate carboxy-lyase(cyclizing) (MNXR3091_i), EC 4.1.1.48
   H(+) + 1-(2-carboxylatophenylamino)-1-deoxy-D-ribulose 5-phosphate(3-) <-> CO(2) + H2O + (1S,2R)-1-C-(indol-3-yl)glycerol 3-phosphate(2-)  (intracellular)
   Genes: Cseg_2187 or MetaCyc_GHVG_2219_MONOMER

4. prephenate hydro-lyase (decarboxylating; phenylpyruvate-forming) (MNXR4404_i), EC 1.3.1.12, 4.2.1.51, 4.2.1.91
   H(+) + prephenate <-> CO(2) + H2O + keto-phenylpyruvate  (intracellular)
   Genes: Cseg_3426 or MetaCyc_GHVG_3479_MONOMER

5. L-arogenate hydro-lyase (decarboxylating; L-phenylalanine-forming) (MNXR8552_i), EC 4.2.1.51, 4.2.1.91
   H(+) + L-arogenate(1-) <-> CO(2) + H2O + L-phenylalanine  (intracellular)
   Genes: Cseg_3426

6. Prephenate:NAD+ oxidoreductase(decarboxylating) (MNXR4402_i), EC 1.3.1.12, 1.3.1.43, 1.3.1.52
   prephenate + NAD(+) <-> NADH(2-) + CO(2) + 3-(4-hydroxyphenyl)pyruvate  (intracellular)
   Genes: Cseg_2876 or MetaCyc_GHVG_2917_MONOMER

7. L-tyrosine:2-oxoglutarate aminotransferase (MNXR32524_i), EC 2.6.1.1, 2.6.1.5, 2.6.1.57, 2.6.1.9
   2-oxoglutarate + L-tyrosine zwitterion <-> 3-(4-hydroxyphenyl)pyruvate + L-glutamate  (intracellular)
   Genes: Cseg_1459 or Cseg_1155 or Cseg_2875 or Cseg_3185 or Cseg_3763

8. Prephenate:NADP+ oxidoreductase(decarboxylating) (MNXR4403_i), EC 1.3.1.13, 1.3.1.43
   CO(2) + 3-(4-hydroxyphenyl)pyruvate + NADPH <-> NADP(+) + prephenate  (intracellular)
   Genes: Cseg_2876

9. Shikimate:NADP+ 3-oxidoreductase (MNXR55917_i), EC 1.1.1.25, 1.1.1.282
   H(+) + NADPH + 3-Dehydroshikimate <-> NADP(+) + shikimate  (intracellular)
   Genes: Cseg_4222 or MetaCyc_GHVG_4281_MONOMER

10. L-arogenate:NADP+ oxidoreductase (MNXR8606_i), EC 1.3.1.43, 1.3.1.78, 1.3.1.79
   CO(2) + NADPH + L-tyrosine zwitterion <-> NADP(+) + L-arogenate(1-)  (intracellular)
   Genes: Cseg_2876

11. L-arogenate:NAD+ oxidoreductase (MNXR7251_i), EC 1.3.1.43, 1.3.1.79
   NADH(2-) + CO(2) + L-tyrosine zwitterion <-> L-arogenate(1-) + NAD(+)  (intracellular)
   Genes: Cseg_2876

12. L-phenylalanine:NAD+ oxidoreductase (deaminating) (MNXR7121_i), EC 1.4.1.20, 1.4.1.9
   H2O + NAD(+) + L-phenylalanine <-> H(+) + NADH(2-) + NH4(+) + keto-phenylpyruvate  (intracellular)
   Genes: Cseg_1155 or Cseg_1459 or Cseg_2875 or Cseg_3185 or Cseg_3763

13. shikimate:NAD+ 3-oxidoreductase (MNXR56274_i), EC 1.1.1.-, 1.1.1.25, 1.1.1.282
   H(+) + NADH(2-) + 3-Dehydroshikimate <-> shikimate + NAD(+)  (intracellular)
   Genes: Cseg_4222

14. ATP:shikimate 3-phosphotransferase (MNXR4842_i), EC 2.7.1.71
   H(+) + 3-phosphoshikimate + ADP <-> ATP + shikimate  (intracellular)
   Genes: Cseg_3498 or MetaCyc_GHVG_3551_MONOMER

15. Shikimate:pyrroloquinoline-quinone 3-oxidoreductase (MNXR59365_i), EC 1.1.5.8, 1.1.99.25
   3-Dehydroshikimate + pyrroloquinoline quinol(3-) <-> pyrroloquinoline quinone + shikimate  (intracellular)
   Genes: Cseg_4222

16. chorismate pyruvate-lyase (amino-accepting; anthranilate-forming) (MNXR729_i), EC 4.1.3.27
   H(+) + anthranilate + H2O + pyruvate <-> NH4(+) + chorismate(2-)  (intracellular)
   Genes: Cseg_2183 or Cseg_2185

17. 5-O-(1-Carboxyvinyl)-3-phosphoshikimate phosphate-lyase (chorismate-forming) (MNXR1160_i), EC 4.2.3.5
   chorismate(2-) + phosphate <-> 5-O-(1-carboxylatovinyl)-3-phosphonatoshikimate  (intracellular)
   Genes: Cseg_0804 or MetaCyc_GHVG_817_MONOMER

18. Phosphoenolpyruvate:3-phosphoshikimate 5-O-(1-carboxyvinyl)-transferase (MNXR4464_i), EC 2.5.1.19
   3-phosphoshikimate + phosphoenolpyruvate <-> 5-O-(1-carboxylatovinyl)-3-phosphonatoshikimate + phosphate  (intracellular)
   Genes: Cseg_4077 or MetaCyc_GHVG_4133_MONOMER

19. Chorismate pyruvate-lyase (amino-accepting) (MNXR32743_i), EC 4.1.3.27
   H(+) + anthranilate + pyruvate + L-glutamate <-> chorismate(2-) + L-glutamine zwitterion  (intracellular)
   Genes: Cseg_2183 or Cseg_2185 or MetaCyc_GHVG_2217_MONOMER or MetaCyc_GHVG_2215_MONOMER or MetaCyc_GHVG_3503_MONOMER

20. Chorismate pyruvatemutase (MNXR1159_i), EC 5.4.99.5
   chorismate(2-) <-> prephenate  (intracellular)
   Genes: MetaCyc_GHVG_1264_MONOMER or MetaCyc_GHVG_2915_MONOMER

21. L-Phenylalanine:oxygen oxidoreductase (deaminating) (MNXR10200_i), EC 1.4.3.2
   H2O + dioxygen + L-phenylalanine <-> NH4(+) + keto-phenylpyruvate + hydrogen peroxide  (intracellular)
   Genes: Cseg_1155 or Cseg_1459 or Cseg_2875 or Cseg_3185 or Cseg_3763

22. L-Tyrosine:oxygen oxidoreductase (deaminating) (MNXR14134_i), EC 1.4.3.2
   H(+) + H2O + dioxygen + L-tyrosine zwitterion <-> H(+) + NH4(+) + 3-(4-hydroxyphenyl)pyruvate + hydrogen peroxide  (intracellular)
   Genes: Cseg_1155 or Cseg_1459 or Cseg_2875 or Cseg_3185 or Cseg_3763

23. L-tyrosine:pyruvate aminotransferase (MNXR18726_i), EC 2.6.1.58
   pyruvate + L-tyrosine zwitterion <-> 3-(4-hydroxyphenyl)pyruvate + L-alanine zwitterion  (intracellular)
   Genes: Cseg_1155 or Cseg_1459 or Cseg_2875 or Cseg_3185 or Cseg_3763

24. L-phenylalanine:pyruvate aminotransferase (MNXR8072_i), EC 2.6.1.58
   pyruvate + L-phenylalanine <-> keto-phenylpyruvate + L-alanine zwitterion  (intracellular)
   Genes: Cseg_1155 or Cseg_1459 or Cseg_2875 or Cseg_3185 or Cseg_3763

25. L-Phenylalanine:2-oxoglutarate aminotransferase (MNXR32168_i), EC 2.6.1.1, 2.6.1.24, 2.6.1.42, 2.6.1.5, 2.6.1.57, 2.6.1.58, 2.6.1.60, 2.6.1.7, 2.6.1.9
   2-oxoglutarate + L-phenylalanine <-> keto-phenylpyruvate + L-glutamate  (intracellular)
   Genes: Cseg_1155 or Cseg_2875 or Cseg_3185 or Cseg_3763 or Cseg_1459

26. L-Phenylalanine,tetrahydrobiopterin:oxygen oxidoreductase (4-hydroxylating) (MNXR4243_i), EC 1.14.16.1
   5,6,7,8-tetrahydrobiopterin + dioxygen + L-phenylalanine <-> H2O + D-erythro-7,8-dihydrobiopterin + L-tyrosine zwitterion  (intracellular)
   Genes: Cseg_2596

27. L-serine hydro-lyase (adding indole; L-tryptophan-forming) (MNXR5140_i), EC 4.2.1.122, 4.2.1.20
   H2O + L-tryptophan zwitterion <-> indole + L-serine  (intracellular)
   Genes: Cseg_0141 or Cseg_0142 or MetaCyc_GHVG_142_MONOMER or MetaCyc_GHVG_143_MONOMER

28. Phosphoenolpyruvate:D-erythrose-4-phosphate C-(1-carboxyvinyl)transferase (phosphate hydrolysing, 2-carboxy-2-oxoethyl-forming) (MNXR1486_i), EC 2.5.1.54, 4.1.2.15
   H2O + D-erythrose 4-phosphate(2-) + phosphoenolpyruvate <-> 7-phospho-2-dehydro-3-deoxy-D-arabino-heptonate + phosphate  (intracellular)
   Genes: Cseg_0567 or Cseg_2949 or MetaCyc_GHVG_578_MONOMER or MetaCyc_GHVG_2992_MONOMER

29. 2-Dehydro-3-deoxy-D-arabino-heptonate 7-phosphate phosphate-lyase (cyclyzing) (MNXR1594_i), EC 4.2.3.4, 4.6.1.3
   (-)-3-dehydroquinate + phosphate <-> 7-phospho-2-dehydro-3-deoxy-D-arabino-heptonate  (intracellular)
   Genes: Cseg_3499 or MetaCyc_GHVG_3552_MONOMER

30. N-(5-Phospho-D-ribosyl)anthranilate:pyrophosphate phosphoribosyl-transferase (MNXR55047_i), EC 2.4.2.18
   anthranilate + 5-phosphoribosyl diphosphate <-> diphosphate(3-) + N-(5-phosphonato-beta-D-ribosyl)anthranilate  (intracellular)
   Genes: Cseg_2186 or MetaCyc_GHVG_2218_MONOMER

31. N-(5-Phospho-beta-D-ribosyl)anthranilate ketol-isomerase (MNXR4422_i), EC 5.3.1.24
   N-(5-phosphonato-beta-D-ribosyl)anthranilate <-> 1-(2-carboxylatophenylamino)-1-deoxy-D-ribulose 5-phosphate(3-)  (intracellular)
   Genes: Cseg_0140 or MetaCyc_GHVG_141_MONOMER

32. 3-Dehydroquinate hydro-lyase (MNXR55233_i), EC 4.2.1.10
   H2O + 3-Dehydroshikimate <-> (-)-3-dehydroquinate  (intracellular)
   Genes: Cseg_2172 or MetaCyc_GHVG_2204_MONOMER